Pentose and glucuronate interconversions in Persephonella marina (strain DSM 14350 / EX-H1)
Subsystem of Path2Models BMID000000140410, a genome-scale metabolic model of Persephonella marina (strain DSM 14350 / EX-H1). It holds 3 reactions and 6 genes.
The model assigns no subsystems; reactions are grouped by the KEGG pathway of their KEGG reaction, so a group may be only a fragment of its pathway. Arrows are two-way because the pipeline did not curate directions.

- D-xylulose 5-phosphate(2-) ⇌ D-ribulose 5-phosphate(2-) in the intracellular. D-Ribulose-5-phosphate 3-epimerase (EC 5.1.3.1), encoded by PERMA_0635 or MetaCyc_GIZP_634_MONOMER.
- H(+) + diphosphate(3-) + UDP-D-glucose(2-) ⇌ H(+) + UTP (3-) + alpha-D-glucose 1-phosphate(2-) in the intracellular. UTP:alpha-D-glucose-1-phosphate uridylyltransferase (EC 2.7.7.9), encoded by PERMA_0522 or MetaCyc_GIZP_521_MONOMER.
- H2O + UDP-D-glucose(2-) + 2 NAD(+) ⇌ 3 H(+) + 2 NADH(2-) + UDP-alpha-D-glucuronate(3-) in the intracellular. UDP-glucose:NAD+ 6-oxidoreductase (EC 1.1.1.22), encoded by PERMA_1666 or MetaCyc_GIZP_1665_MONOMER.